One subsystem of AGORA 1.03 Clostridium symbiosum WAL-14163, a genome-scale metabolic model of Clostridium symbiosum WAL-14163: 14 reactions and 18 genes.

- N-acetylneuraminate -> N-acetyl-D-mannosamine + pyruvate in the cytosol. N-Acetylneuraminate lyase (EC 4.1.3.3), encoded by 742740.3.peg.3344.
- N-acetyl-D-mannosamine + ATP -> N-acetyl-D-mannosamine 6-phosphate(2-) + ADP + H+ in the cytosol. N-Acetyl-D-Mannosamine Kinase (EC 2.7.1.60), encoded by 742740.3.peg.3352.
- N-acetyl-D-mannosamine 6-phosphate(2-) <-> N-acetyl-D-glucosamine 6-phosphate(2-) in the cytosol. N-acetylmannosamine 6-phosphate epimerase (EC 5.1.3.9), encoded by 742740.3.peg.3353.
- N-acetyl-D-glucosamine 6-phosphate(2-) + H2O -> acetate + D-Glucosamine 6-phosphate in the cytosol. N-Acetylglucosamine-6-Phosphate Deacetylase (EC 3.5.1.25), encoded by 742740.3.peg.2736.
- D-Glucosamine 6-phosphate + H2O -> D-Fructose 6-phosphate + Ammonium in the cytosol. Glucosamine-6-Phosphate Deaminase (EC 3.5.99.6), encoded by 742740.3.peg.2149 or 742740.3.peg.4897.
- D-Fructose 6-phosphate + L-glutamine -> D-Glucosamine 6-phosphate + L-glutamate(1-) in the cytosol. Glutamine-Fructose-6-Phosphate Transaminase (EC 2.6.1.16), encoded by 742740.3.peg.2085 or 742740.3.peg.4342.
- H2O + UDP-N-acetyl-alpha-D-glucosamine(2-) <-> N-acetyl-D-mannosamine + H+ + UDP in the cytosol. UDP-N-acetyl-D-glucosamine 2-epimerase (Hydrolysis) (EC 3.2.1.183, 5.1.3.14, 5.1.3.7), encoded by 742740.3.peg.59.
- N,N-diacetylchitobiose + H2O <-> 2 N-acetyl-D-glucosamine in the cytosol. Hexosaminidase (EC 3.2.1.52), encoded by 742740.3.peg.2861.
- CDPglucose -> CDP-4-dehydro-6-deoxy-D-glucose + H2O in the cytosol. CDPglucose 4,6-hydro-lyase, encoded by 742740.3.peg.120.
- N-Acetyl-D-glucosamine 1-phosphate + H+ + UTP -> Diphosphate + UDP-N-acetyl-alpha-D-glucosamine(2-) in the cytosol. UDP-N-Acetylglucosamine Diphosphorylase (EC 2.7.7.23), encoded by 742740.3.peg.1564.
- UDP-N-acetyl-alpha-D-glucosamine(2-) <-> UDP-N-acetyl-D-mannosamine in the cytosol. UDP-N-acetylglucosamine 2-epimerase (EC 5.1.3.14), encoded by 742740.3.peg.59.
- UDP-N-acetyl-alpha-D-glucosamine(2-) <-> UDP-N-acetyl-D-galactosamine(2-) in the cytosol. UDP-N-Acetylglucosamine 4-Epimerase (EC 5.1.3.2, 5.1.3.7), encoded by 742740.3.peg.1626 or 742740.3.peg.3029 or 742740.3.peg.72.
- Phosphoenolpyruvate + UDP-N-acetyl-alpha-D-glucosamine(2-) <-> phosphate + UDP-N-acetyl-3-O-(1-carboxyvinyl)-D-glucosamine in the cytosol. UDP-N-acetylglucosamine 1-carboxyvinyltransferase (EC 2.5.1.7), encoded by 742740.3.peg.4200 or 742740.3.peg.436.
- UDP-D-galactose(2-) -> UDP-D-galacto-1,4-furanose in the cytosol. UDPgalactopyranose mutase (EC 5.4.99.9), encoded by 742740.3.peg.203.

Subsystem: Aminosugar metabolism